Degradation of aromatic compounds - Euzebya pacifica
KEGG pathway euz01220
Organism: Euzebya pacifica (Prokaryotes > Bacteria > Actinomycetota > Euzebya)
The steps and any description are KEGG's general ones. This genome's genes are matched to them by orthology.
Class: Pathway map

Trans-cinnamate degradation, trans-cinnamate => acetyl-CoA (module M00545, complete in this genome):
1. trans-Cinnamate => cis-3-(3-Carboxyethenyl)-3,5-cyclohexadiene-1,2-diol. trans-Cinnamate + Oxygen + NADH + H+ <=> cis-3-(3-Carboxyethenyl)-3,5-cyclohexadiene-1,2-diol + NAD+ (R06783, EC 1.14.12.19). Catalysed by 3-phenylpropionate/trans-cinnamate dioxygenase ferredoxin reductase component: DVS28_a0127, DVS28_a4259.
2. cis-3-(3-Carboxyethenyl)-3,5-cyclohexadiene-1,2-diol => trans-2,3-Dihydroxycinnamate. Reaction R06785. No gene is listed for this step.
3. From the substrate of step 1: trans-Cinnamate => trans-3-Hydroxycinnamate. Reaction R06781. No gene is listed for this step.
4. trans-3-Hydroxycinnamate => trans-2,3-Dihydroxycinnamate. trans-3-Hydroxycinnamate + Oxygen + NADH + H+ <=> trans-2,3-Dihydroxycinnamate + H2O + NAD+ (R06787, EC 1.14.13.127). Catalysed by 3-(3-hydroxy-phenyl)propionate hydroxylase: DVS28_a0631.
5. trans-2,3-Dihydroxycinnamate => 2-Hydroxy-6-ketononatrienedioate. trans-2,3-Dihydroxycinnamate + Oxygen <=> 2-Hydroxy-6-ketononatrienedioate (R06788, EC 1.13.11.16). Catalysed by 2,3-dihydroxyphenylpropionate 1,2-dioxygenase: DVS28_a1993.
6. 2-Hydroxy-6-ketononatrienedioate => 2-Hydroxy-2,4-pentadienoate. 2-Hydroxy-6-ketononatrienedioate + H2O <=> 2-Hydroxy-2,4-pentadienoate + Fumarate (R06789, EC 3.7.1.14). Catalysed by 2-hydroxy-6-oxonona-2,4-dienedioate hydrolase: DVS28_a1956.
7. 2-Hydroxy-2,4-pentadienoate => 4-Hydroxy-2-oxopentanoate. 2-Hydroxy-2,4-pentadienoate + H2O <=> 4-Hydroxy-2-oxopentanoate (R02601, EC 4.2.1.80). Catalysed by 2-keto-4-pentenoate hydratase: DVS28_a2007.
8. 4-Hydroxy-2-oxopentanoate => Acetaldehyde. Acetaldehyde + Pyruvate <=> 4-Hydroxy-2-oxopentanoate (R00750, EC 4.1.3.39). Catalysed by 4-hydroxy 2-oxovalerate aldolase: DVS28_a2009.
9. Acetaldehyde => Acetyl-CoA. Acetaldehyde + CoA + NAD+ <=> Acetyl-CoA + NADH + H+ (R00228, EC 1.2.1.10). Catalysed by acetaldehyde dehydrogenase / alcohol dehydrogenase: DVS28_a4507; acetaldehyde dehydrogenase: DVS28_a2008.

Catechol ortho-cleavage, catechol => 3-oxoadipate (module M00568, partly present):
1. Catechol => cis,cis-Muconate. Catechol + Oxygen <=> cis,cis-Muconate (R00817, EC 1.13.11.1). Catalysed by catechol 1,2-dioxygenase: DVS28_a4340.
2. cis,cis-Muconate <=> (S)-5-Oxo-2,5-dihydrofuran-2-acetate (R06989, EC 5.5.1.1). Catalysed by muconate cycloisomerase: DVS28_a4342.
3. (S)-5-Oxo-2,5-dihydrofuran-2-acetate => 2-Oxo-2,3-dihydrofuran-5-acetate. Reaction R06990. No gene is listed for this step.
4. 2-Oxo-2,3-dihydrofuran-5-acetate => 3-Oxoadipate. 2-Oxo-2,3-dihydrofuran-5-acetate + H2O <=> 3-Oxoadipate (R02991, EC 3.1.1.24). Catalysed by 3-oxoadipate enol-lactonase: DVS28_a3792.

Further reactions:
  p-Cumate => cis-2,3-Dihydroxy-2,3-dihydro-p-cumate. p-Cumate + Oxygen + NADH + H+ <=> cis-2,3-Dihydroxy-2,3-dihydro-p-cumate + NAD+ (R05247, EC 1.14.12.25). Catalysed by p-cumate 2,3-dioxygenase subunit alpha: DVS28_a1943, DVS28_a1989; p-cumate 2,3-dioxygenase subunit beta: DVS28_a1944.
  Succinate + 2-Hydroxy-2,4-pentadienoate => 2-Hydroxy-6-oxonona-2,4-diene-1,9-dioate. 2-Hydroxy-2,4-pentadienoate + Succinate <=> 2-Hydroxy-6-oxonona-2,4-diene-1,9-dioate + H2O (R02603, EC 3.7.1.14). Catalysed by 2-hydroxy-6-oxonona-2,4-dienedioate hydrolase: DVS28_a1956.
  4-Methylcatechol => 3-Methyl-cis,cis-hexadienedioate. 4-Methylcatechol + Oxygen <=> 3-Methyl-cis,cis-hexadienedioate (R05299, EC 1.13.11.1). Catalysed by catechol 1,2-dioxygenase: DVS28_a4340.
  3-Methyl-cis,cis-hexadienedioate <=> 3-Methylmuconolactone (R09229, EC 5.5.1.1). Catalysed by muconate cycloisomerase: DVS28_a4342.
  2-Carboxy-2,5-dihydro-5-oxofuran-2-acetate => 2-Oxo-2,3-dihydrofuran-5-acetate. 2-Carboxy-2,5-dihydro-5-oxofuran-2-acetate <=> 2-Oxo-2,3-dihydrofuran-5-acetate + CO2 (R03470, EC 4.1.1.44). Catalysed by 4-carboxymuconolactone decarboxylase: DVS28_a2904.
  2,4-Dichlorophenol => 3,5-Dichlorocatechol. 2,4-Dichlorophenol + Oxygen + NADPH + H+ <=> 3,5-Dichlorocatechol + NADP+ + H2O (R03997, EC 1.14.13.20). Catalysed by 2,4-dichlorophenol 6-monooxygenase: DVS28_a4350.
  2-Chloromaleylacetate => 2-Maleylacetate. 2-Chloromaleylacetate + NADH <=> 2-Maleylacetate + NAD+ + Cl- (R05355, EC 1.3.1.32). Catalysed by maleylacetate reductase: DVS28_a4344.
  4-Chlorophenol => 4-Chlorocatechol. 4-Chlorophenol + Oxygen + NADPH + H+ <=> 4-Chlorocatechol + NADP+ + H2O (R05441, EC 1.14.13.20). Catalysed by 2,4-dichlorophenol 6-monooxygenase: DVS28_a4350.
  3-(3-Hydroxyphenyl)propanoic acid => 3-(2,3-Dihydroxyphenyl)propanoate. 3-(3-Hydroxyphenyl)propanoic acid + Oxygen + NADH + H+ <=> 3-(2,3-Dihydroxyphenyl)propanoate + H2O + NAD+ (R06786, EC 1.14.13.127). Catalysed by 3-(3-hydroxy-phenyl)propionate hydroxylase: DVS28_a0631.
  3-(2,3-Dihydroxyphenyl)propanoate => 2-Hydroxy-6-oxonona-2,4-diene-1,9-dioate. 3-(2,3-Dihydroxyphenyl)propanoate + Oxygen <=> 2-Hydroxy-6-oxonona-2,4-diene-1,9-dioate (R04376, EC 1.13.11.16). Catalysed by 2,3-dihydroxyphenylpropionate 1,2-dioxygenase: DVS28_a1993.
  Phenylpropanoate => cis-3-(Carboxy-ethyl)-3,5-cyclo-hexadiene-1,2-diol. Phenylpropanoate + Oxygen + NADH + H+ <=> cis-3-(Carboxy-ethyl)-3,5-cyclo-hexadiene-1,2-diol + NAD+ (R06782, EC 1.14.12.19). Catalysed by 3-phenylpropionate/trans-cinnamate dioxygenase ferredoxin reductase component: DVS28_a0127, DVS28_a4259.
  1-Hydroxymethylnaphthalene => 1-Naphthaldehyde. 1-Hydroxymethylnaphthalene + NAD+ <=> 1-Naphthaldehyde + NADH + H+ (R06917, EC 1.1.1.1). Catalysed by acetaldehyde dehydrogenase / alcohol dehydrogenase: DVS28_a4507.
  (2-Naphthyl)methanol => 2-Naphthaldehyde. (2-Naphthyl)methanol + NAD+ <=> 2-Naphthaldehyde + NADH + H+ (R06927, EC 1.1.1.1). Catalysed by acetaldehyde dehydrogenase / alcohol dehydrogenase: DVS28_a4507.
  2-Bromomaleylacetate => 2-Maleylacetate. 2-Bromomaleylacetate + NADH + H+ <=> 2-Maleylacetate + NAD+ + Bromide (R07781, EC 1.3.1.32). Catalysed by maleylacetate reductase: DVS28_a4344.

Modules complete in this genome:
  Trans-cinnamate degradation, trans-cinnamate => acetyl-CoA (M00545)
